# Ribosome - Arthrobacter sp. NyZ413
KEGG pathway artn03010
Organism: Arthrobacter sp. NyZ413 (Prokaryotes > Bacteria > Actinomycetota > Arthrobacter)
Genes are placed on KEGG's reference pathway by orthology. The organism may not use every step.
Class: Genetic Information Processing > Translation

Genes:
- ABCW42_00540: 16S ribosomal RNA [K01977]
- ABCW42_00565: 16S ribosomal RNA [K01977]
- ABCW42_03055: 16S ribosomal RNA [K01977]
- ABCW42_07580: 16S ribosomal RNA [K01977]
- ABCW42_18830: 16S ribosomal RNA [K01977]
- ABCW42_00545: 23S ribosomal RNA [K01980]
- ABCW42_00570: 23S ribosomal RNA [K01980]
- ABCW42_03060: 23S ribosomal RNA [K01980]
- ABCW42_07585: 23S ribosomal RNA [K01980]
- ABCW42_18825: 23S ribosomal RNA [K01980]
- rpsA (ABCW42_12035): (GenBank) 30S ribosomal protein S1 [K02945]
- rpsB (ABCW42_06940): (GenBank) 30S ribosomal protein S2 [K02967]
- rpsC (ABCW42_15550): (GenBank) 30S ribosomal protein S3 [K02982]
- rpsD (ABCW42_10355): (GenBank) 30S ribosomal protein S4 [K02986]
- rpsE (ABCW42_15500): (GenBank) 30S ribosomal protein S5 [K02988]
- rpsF (ABCW42_20385): (GenBank) 30S ribosomal protein S6 [K02990]
- rpsG (ABCW42_15615): (GenBank) 30S ribosomal protein S7 [K02992]
- rpsH (ABCW42_15515): (GenBank) 30S ribosomal protein S8 [K02994]
- rpsI (ABCW42_15315): (GenBank) 30S ribosomal protein S9 [K02996]
- rpsJ (ABCW42_15585): (GenBank) 30S ribosomal protein S10 [K02946]
- rpsK (ABCW42_15390): (GenBank) 30S ribosomal protein S11 [K02948]
- rpsL (ABCW42_15620): (GenBank) 30S ribosomal protein S12 [K02950]
- rpsM (ABCW42_15395): (GenBank) 30S ribosomal protein S13 [K02952]
- rpsN (ABCW42_18835): (GenBank) 30S ribosomal protein S14 [K02954]
- rpsO (ABCW42_07210): (GenBank) 30S ribosomal protein S15 [K02956]
- rpsP (ABCW42_13035): (GenBank) 30S ribosomal protein S16 [K02959]
- rpsQ (ABCW42_15535): (GenBank) 30S ribosomal protein S17 [K02961]
- rpsR (ABCW42_20375): (GenBank) 30S ribosomal protein S18 [K02963]
- rpsS (ABCW42_15560): (GenBank) 30S ribosomal protein S19 [K02965]
- rpsT (ABCW42_11370): (GenBank) 30S ribosomal protein S20 [K02968]
- rplA (ABCW42_15675): (GenBank) 50S ribosomal protein L1 [K02863]
- rplB (ABCW42_15565): (GenBank) 50S ribosomal protein L2 [K02886]
- rplC (ABCW42_15580): (GenBank) 50S ribosomal protein L3 [K02906]
- rplD (ABCW42_15575): (GenBank) 50S ribosomal protein L4 [K02926]
- rplE (ABCW42_15520): (GenBank) 50S ribosomal protein L5 [K02931]
- rplF (ABCW42_15510): (GenBank) 50S ribosomal protein L6 [K02933]
- rplI (ABCW42_20370): (GenBank) 50S ribosomal protein L9 [K02939]
- rplJ (ABCW42_15660): (GenBank) 50S ribosomal protein L10 [K02864]
- rplK (ABCW42_15680): (GenBank) 50S ribosomal protein L11 [K02867]
- rplL (ABCW42_15655): (GenBank) 50S ribosomal protein L7/L12 [K02935]
- rplM (ABCW42_15320): (GenBank) 50S ribosomal protein L13 [K02871]
- rplN (ABCW42_15530): (GenBank) 50S ribosomal protein L14 [K02874]
- rplO (ABCW42_15490): (GenBank) 50S ribosomal protein L15 [K02876]
- rplP (ABCW42_15545): (GenBank) 50S ribosomal protein L16 [K02878]
- rplQ (ABCW42_15380): (GenBank) 50S ribosomal protein L17 [K02879]
- rplR (ABCW42_15505): (GenBank) 50S ribosomal protein L18 [K02881]
- rplS (ABCW42_13015): (GenBank) 50S ribosomal protein L19 [K02884]
- rplT (ABCW42_07435): (GenBank) 50S ribosomal protein L20 [K02887]
- rplU (ABCW42_12615): (GenBank) 50S ribosomal protein L21 [K02888]
- rplV (ABCW42_15555): (GenBank) 50S ribosomal protein L22 [K02890]
- rplW (ABCW42_15570): (GenBank) 50S ribosomal protein L23 [K02892]
- rplX (ABCW42_15525): (GenBank) 50S ribosomal protein L24 [K02895]
- ABCW42_06290: 50S ribosomal protein L25/general stress protein Ctc [K02897]
- rpmA (ABCW42_12610): (GenBank) 50S ribosomal protein L27 [K02899]
- rpmB (ABCW42_18845): (GenBank) 50S ribosomal protein L28 [K02902]
- rpmC (ABCW42_15540): (GenBank) 50S ribosomal protein L29 [K02904]
- rpmD (ABCW42_15495): (GenBank) 50S ribosomal protein L30 [K02907]
- ABCW42_11730: type
- rpmF (ABCW42_13110): (GenBank) 50S ribosomal protein L32 [K02911]
- rpmG (ABCW42_18840): (GenBank) 50S ribosomal protein L33 [K02913]
- rpmH (ABCW42_20695): (GenBank) 50S ribosomal protein L34 [K02914]
- rpmI (ABCW42_07430): (GenBank) 50S ribosomal protein L35 [K02916]
- ykgO (ABCW42_15175): (GenBank) type [K02919]
- rpmJ (ABCW42_15400): (GenBank) 50S ribosomal protein L36 [K02919]
